One subsystem of EMBL GEMs Risungbinella massiliensis GD1, a genome-scale metabolic model of Risungbinella massiliensis GD1: 3 reactions and 7 genes.
The model file names no subsystems; reactions are grouped by the subsystem or pathway that their identifiers have in BiGG, VMH, KEGG or MetaCyc, so a group may be only a fragment of its pathway.

1. Menaquinol oxidase  71 protons
   2 H+ [cytosol] + 0.5 O2 [cytosol] + Menaquinol 7 [cytosol] -> H2O [cytosol] + 2 H+ [extracellular space] + Menaquinone 7 [cytosol]
   Genes: WP_044642117.1 and WP_044642884.1

2. NADH dehydrogenase  Menaquinone 7  no proton
   H+ + NADH + Menaquinone 7 -> NAD+ + Menaquinol 7  (cytosol)
   Genes: WP_044640984.1

3. Menauinol oxidase  72 protons
   4 H+ [cytosol] + 0.5 O2 [cytosol] + Menaquinol 7 [cytosol] -> H2O [cytosol] + 4 H+ [extracellular space] + Menaquinone 7 [cytosol]
   Genes: WP_044641437.1 and WP_044641438.1 and WP_082050492.1 and WP_082050493.1

Subsystem: Membrane bioenergetics